Cardiolipin Biosynthesis CL(8:0/11:0/a-17:0/i-21:0) (SMP0306892)

Organism: Mus musculus
Category: Metabolite Pathway / Metabolic

Description:
Cardiolipin (CL) is an important component of the inner mitochondrial membrane where it constitutes about 20% of the total lipid composition. It is essential for the optimal function of numerous enzymes that are involved in mitochondrial energy metabolism (Wikipedia). Cardiolipin biosynthesis occurs mainly in the mitochondria, but there also exists an alternative synthesis route for CDP-diacylglycerol that takes place in the endoplasmic reticulum. This second route may supplement this pathway. All membrane-localized enzymes are coloured dark green in the image. First, dihydroxyacetone phosphate (or glycerone phosphate) from glycolysis is used by the cytosolic enzyme glycerol-3-phosphate dehydrogenase [NAD(+)] to synthesize sn-glycerol 3-phosphate. Second, the mitochondrial outer membrane enzyme glycerol-3-phosphate acyltransferase esterifies an acyl-group to the sn-1 position of sn-glycerol 3-phosphate to form 1-acyl-sn-glycerol 3-phosphate (lysophosphatidic acid or LPA). Third, the enzyme 1-acyl-sn-glycerol-3-phosphate acyltransferase converts LPA into phosphatidic acid (PA or 1,2-diacyl-sn-glycerol 3-phosphate) by esterifying an acyl-group to the sn-2 position of the glycerol backbone. PA is then transferred to the inner mitochondrial membrane to continue cardiolipin synthesis. Fourth, magnesium-dependent phosphatidate cytidylyltransferase catalyzes the conversion of PA into CDP-diacylglycerol. Fifth, CDP-diacylglycerol--glycerol-3-phosphate 3-phosphatidyltransferase synthesizes phosphatidylglycerophosphate (PGP). Sixth, phosphatidylglycerophosphatase and protein-tyrosine phosphatase dephosphorylates PGP to form phosphatidylglycerol (PG). Last, cardiolipin synthase catalyzes the synthesis of cardiolipin by transferring a phosphatidyl group from a second CDP-diacylglycerol to PG. It requires a divalent metal cation cofactor.

References:
PMID 3027100, PMID 3755721, PMID 3015943, PMID 1721057, PMID 16682971, PMID 16141072